Galactose metabolism in Ignicoccus hospitalis (strain KIN4/I / DSM 18386 / JCM 14125)
Subsystem of Path2Models BMID000000140692, a genome-scale metabolic model of Ignicoccus hospitalis (strain KIN4/I / DSM 18386 / JCM 14125). It holds 4 reactions and 3 genes.
The model assigns no subsystems; reactions are grouped by the KEGG pathway of their KEGG reaction, so a group may be only a fragment of its pathway. Arrows are two-way because the pipeline did not curate directions.

- alpha-D-glucose 6-phosphate(2-) <-> alpha-D-glucose 1-phosphate(2-) in the intracellular. alpha-D-Glucose 1-phosphate 1,6-phosphomutase (EC 5.4.2.10, 5.4.2.2, 5.4.2.5, 5.4.2.6, 5.4.2.8), encoded by glmM.
- H(+) + alpha-D-glucose 6-phosphate(2-) + ADP <-> ATP + alpha-D-glucose in the intracellular. ATP:alpha-D-glucose 6-phosphotransferase (EC 2.7.1.1, 2.7.1.2), encoded by IGNI_RS07045.
- H2O + alpha-D-glucose 6-phosphate(2-) <-> phosphate + alpha-D-glucose in the intracellular. alpha-D-Glucose 6-phosphate phosphohydrolase (EC 3.1.3.9), encoded by IGNI_RS07045.
- UDP-D-glucose(2-) <-> UDP-alpha-D-galactose in the intracellular. UDP-glucose 4-epimerase (EC 5.1.3.2), encoded by IGNI_RS05110.